A KEGG organism pathway
Organism: Thermococcus cleftensis (Prokaryotes > Archaea > Methanobacteriota > Thermococcus)
Derived from the reference map by orthology, which does not show that the pathway is active here.

[Reaction sequence 1]
1. UMP <=> UDP. ATP + UMP <=> ADP + UDP (R00158, EC 2.7.4.22). Catalysed by uridylate kinase: CL1_1372.
2. UDP <=> UTP. ATP + UDP <=> ADP + UTP (R00156, EC 2.7.4.6). Catalysed by nucleoside-diphosphate kinase: CL1_1744.
3. UTP => CTP. ATP + UTP + Ammonia <=> ADP + Orthophosphate + CTP (R00571, EC 6.3.4.2). Catalysed by CTP synthase: CL1_0349. Alternatively: ATP + UTP + L-Glutamine + H2O <=> ADP + Orthophosphate + CTP + L-Glutamate (R00573, EC 6.3.4.2). Catalysed by CTP synthase: CL1_0349.
4. CTP <=> CDP. ATP + CDP <=> ADP + CTP (R00570, EC 2.7.4.6). Catalysed by nucleoside-diphosphate kinase: CL1_1744.

[Reaction sequence 2]
1. IMP => N6-(1,2-Dicarboxyethyl)-AMP. GTP + IMP + L-Aspartate <=> GDP + Orthophosphate + N6-(1,2-Dicarboxyethyl)-AMP (R01135, EC 6.3.4.4). Catalysed by adenylosuccinate synthase: CL1_1796.
2. N6-(1,2-Dicarboxyethyl)-AMP => AMP. N6-(1,2-Dicarboxyethyl)-AMP <=> Fumarate + AMP (R01083, EC 4.3.2.2). Catalysed by adenylosuccinate lyase: CL1_1777.
3. AMP <=> ADP. ATP + AMP <=> 2 ADP (R00127, EC 2.7.4.3). Catalysed by adenylate kinase: CL1_0540, CL1_0603, CL1_1899; adenylate kinase: CL1_0125.
4. ADP <=> ATP. ATP + NDP <=> ADP + Nucleoside triphosphate (R00331, EC 2.7.4.6). Catalysed by nucleoside-diphosphate kinase: CL1_1744.

[Reaction sequence 3]
1. ADP => dADP. dADP + Thioredoxin disulfide + H2O <=> Thioredoxin + ADP (R02017, EC 1.17.4.1). Catalysed by ribonucleoside-diphosphate reductase alpha chain: CL1_0862.
2. dADP <=> dATP. ATP + dADP <=> ADP + dATP (R01137, EC 2.7.4.6). Catalysed by nucleoside-diphosphate kinase: CL1_1744.
3. New starting compound: GDP => dGDP. dGDP + Thioredoxin disulfide + H2O <=> GDP + Thioredoxin (R02019, EC 1.17.4.1). Catalysed by ribonucleoside-diphosphate reductase alpha chain: CL1_0862.
4. dGDP <=> dGTP. ATP + dGDP <=> ADP + dGTP (R01857, EC 2.7.4.6). Catalysed by nucleoside-diphosphate kinase: CL1_1744.
5. New starting compound: CDP => dCDP. dCDP + Thioredoxin disulfide + H2O <=> Thioredoxin + CDP (R02024, EC 1.17.4.1). Catalysed by ribonucleoside-diphosphate reductase alpha chain: CL1_0862.
6. dCDP <=> dCTP. ATP + dCDP <=> ADP + dCTP (R02326, EC 2.7.4.6). Catalysed by nucleoside-diphosphate kinase: CL1_1744.
7. New starting compound: UDP <=> dUDP. dUDP + Thioredoxin disulfide + H2O <=> Thioredoxin + UDP (R02018, EC 1.17.4.1). Catalysed by ribonucleoside-diphosphate reductase alpha chain: CL1_0862.
8. dUDP <=> dUTP. ATP + dUDP <=> ADP + dUTP (R02331, EC 2.7.4.6). Catalysed by nucleoside-diphosphate kinase: CL1_1744.

[Reaction sequence 4 (genes listed for only part of it)]
1. UDP <=> dUDP. Reaction R02018 (CL1_0862), as in step 7 of reaction sequence 3.
2. dUDP <=> dUTP. Reaction R02331 (CL1_1744), as in step 8 of reaction sequence 3.
3. dUTP => dUMP. Reaction R02100. No gene is listed for this step.
4. dUMP => dTMP. 5,10-Methylenetetrahydrofolate + dUMP + NADPH + H+ <=> Tetrahydrofolate + dTMP + NADP+ (R06613, EC 2.1.1.148). Catalysed by thymidylate synthase (FAD): CL1_0251.
5. dTMP => dTDP. ATP + dTMP <=> ADP + dTDP (R02094, EC 2.7.4.9). Catalysed by dTMP kinase: CL1_0416.
6. dTDP <=> dTTP. ATP + dTDP <=> ADP + dTTP (R02093, EC 2.7.4.6). Catalysed by nucleoside-diphosphate kinase: CL1_1744.

[Reaction sequence 5 (genes listed for only part of it)]
1. IMP => Xanthosine 5'-phosphate. IMP + NAD+ + H2O <=> Xanthosine 5'-phosphate + NADH + H+ (R01130, EC 1.1.1.205). Catalysed by IMP dehydrogenase: CL1_0803.
2. Xanthosine 5'-phosphate => GMP. ATP + Xanthosine 5'-phosphate + Ammonia <=> AMP + Diphosphate + GMP (R01230, EC 6.3.5.2). Catalysed by GMP synthase (glutamine-hydrolysing): CL1_0776, CL1_0779. Alternatively: ATP + Xanthosine 5'-phosphate + L-Glutamine + H2O <=> AMP + Diphosphate + GMP + L-Glutamate (R01231, EC 6.3.5.2). Catalysed by GMP synthase (glutamine-hydrolysing): CL1_0776, CL1_0779.
3. GMP <=> GDP. Reaction R00332. No gene is listed for this step.
4. GDP <=> GTP. ATP + GDP <=> ADP + GTP (R00330, EC 2.7.4.6). Catalysed by nucleoside-diphosphate kinase: CL1_1744.

[Further reactions]
  IMP => Inosine. IMP + H2O <=> Inosine + Orthophosphate (R01126, EC 3.1.3.5). Catalysed by 5'/3'-nucleotidase: CL1_0017.
  AMP => Adenosine. AMP + H2O <=> Adenosine + Orthophosphate (R00183, EC 3.1.3.5). Catalysed by 5'/3'-nucleotidase: CL1_0017.
  GMP => Guanosine. GMP + H2O <=> Guanosine + Orthophosphate (R01227, EC 3.1.3.5). Catalysed by 5'/3'-nucleotidase: CL1_0017.
  Guanosine <=> Guanine. Guanosine + Orthophosphate <=> Guanine + alpha-D-Ribose 1-phosphate (R02147, EC 2.4.2.15). Catalysed by guanosine phosphorylase: CL1_0573.
  AMP => Adenine. AMP + Orthophosphate <=> Adenine + D-Ribose 1,5-bisphosphate (R10836, EC 2.4.2.57). Catalysed by AMP phosphorylase: CL1_1626.
  dGMP => Deoxyguanosine. dGMP + H2O <=> Deoxyguanosine + Orthophosphate (R01968, EC 3.1.3.5). Catalysed by 5'/3'-nucleotidase: CL1_0017.
  Uracil => UMP. UMP + Diphosphate <=> Uracil + 5-Phospho-alpha-D-ribose 1-diphosphate (R00966, EC 2.4.2.9). Catalysed by uracil phosphoribosyltransferase: CL1_0511.
  UMP => Uridine. UMP + H2O <=> Uridine + Orthophosphate (R00963, EC 3.1.3.5). Catalysed by 5'/3'-nucleotidase: CL1_0017.
  UMP => Uracil. UMP + Orthophosphate <=> Uracil + D-Ribose 1,5-bisphosphate (R10838, EC 2.4.2.57). Catalysed by AMP phosphorylase: CL1_1626.
  Uridine <=> Uracil. Uridine + Orthophosphate <=> Uracil + alpha-D-Ribose 1-phosphate (R01876, EC 2.4.2.3). Catalysed by uridine phosphorylase: CL1_0571.
  CMP => Cytidine. CMP + H2O <=> Cytidine + Orthophosphate (R00511, EC 3.1.3.5). Catalysed by 5'/3'-nucleotidase: CL1_0017.
  Cytidine => CMP. ATP + Cytidine <=> ADP + CMP (R00513, EC 2.7.1.213). Catalysed by cytidine kinase: CL1_1013.
  CMP <=> CDP. ATP + CMP <=> ADP + CDP (R00512, EC 2.7.4.25). Catalysed by CMP/dCMP kinase: CL1_0600.
  CMP => Cytosine. CMP + Orthophosphate <=> Cytosine + D-Ribose 1,5-bisphosphate (R10837, EC 2.4.2.57). Catalysed by AMP phosphorylase: CL1_1626.
  dCMP => dUMP. dCMP + H2O <=> dUMP + Ammonia (R01663, EC 3.5.4.12). Catalysed by dCMP deaminase: CL1_1344.
  dUMP => dUDP. ATP + dUMP <=> ADP + dUDP (R02098, EC 2.7.4.9). Catalysed by dTMP kinase: CL1_0416.
  dUMP => Deoxyuridine. dUMP + H2O <=> Deoxyuridine + Orthophosphate (R02102, EC 3.1.3.5). Catalysed by 5'/3'-nucleotidase: CL1_0017.
  Deoxyuridine => dUMP. ATP + Deoxyuridine <=> ADP + dUMP (R02099, EC 2.7.1.21). Catalysed by thymidine kinase: CL1_1488.
  dCMP => Deoxycytidine. dCMP + H2O <=> Deoxycytidine + Orthophosphate (R01664, EC 3.1.3.5). Catalysed by 5'/3'-nucleotidase: CL1_0017.
  dCMP <=> dCDP. ATP + dCMP <=> ADP + dCDP (R01665, EC 2.7.4.25). Catalysed by CMP/dCMP kinase: CL1_0600.
  dCTP => dUTP. dCTP + H2O <=> dUTP + Ammonia (R02325, EC 3.5.4.13). Catalysed by dCTP deaminase: CL1_0405.
  dTMP => Thymidine. dTMP + H2O <=> Thymidine + Orthophosphate (R01569, EC 3.1.3.5). Catalysed by 5'/3'-nucleotidase: CL1_0017.
  Thymidine => dTMP. ATP + Thymidine <=> ADP + dTMP (R01567, EC 2.7.1.21). Catalysed by thymidine kinase: CL1_1488.
  dTTP => dTMP. dTTP + H2O <=> dTMP + Diphosphate (R11323, EC 3.6.1.-). Catalysed by nucleoside triphosphate pyrophosphatase: CL1_1607.
  Xanthosine 5'-phosphate => Xanthosine. Xanthosine 5'-phosphate + H2O <=> Xanthosine + Orthophosphate (R02719, EC 3.1.3.5). Catalysed by 5'/3'-nucleotidase: CL1_0017.
  ATP => ADP. ATP + H2O <=> ADP + Orthophosphate (R00086, EC 3.6.1.15). Catalysed by nucleoside-triphosphatase: CL1_1773.
  ATP => dATP. ATP + Formate <=> dATP + CO2 + H2O (R11634, EC 1.1.98.6). Catalysed by ribonucleoside-triphosphate reductase (formate): CL1_0818.
  GTP => dGTP. GTP + Formate <=> dGTP + CO2 + H2O (R11633, EC 1.1.98.6). Catalysed by ribonucleoside-triphosphate reductase (formate): CL1_0818.
  UTP => UMP. UTP + H2O <=> UMP + Diphosphate (R00662, EC 3.6.1.-). Catalysed by nucleoside triphosphate pyrophosphatase: CL1_1607.
  UTP => dUTP. UTP + Formate <=> dUTP + CO2 + H2O (R11635, EC 1.1.98.6). Catalysed by ribonucleoside-triphosphate reductase (formate): CL1_0818.
  CTP => CMP. CTP + H2O <=> CMP + Diphosphate (R00515, EC 3.6.1.-). Catalysed by nucleoside triphosphate pyrophosphatase: CL1_1607.
  CTP => dCTP. CTP + Formate <=> dCTP + CO2 + H2O (R11636, EC 1.1.98.6). Catalysed by ribonucleoside-triphosphate reductase (formate): CL1_0818.
  XTP => Xanthosine 5'-phosphate. XTP + H2O <=> Xanthosine 5'-phosphate + Diphosphate (R02720, EC 3.6.1.66). Catalysed by XTP/dITP diphosphohydrolase: CL1_1106.
  dIDP <=> dITP. ATP + dIDP <=> ADP + dITP (R03530, EC 2.7.4.6). Catalysed by nucleoside-diphosphate kinase: CL1_1744.
  dITP => 2'-Deoxyinosine 5'-phosphate. dITP + H2O <=> 2'-Deoxyinosine 5'-phosphate + Diphosphate (R03531, EC 3.6.1.66). Catalysed by XTP/dITP diphosphohydrolase: CL1_1106.
  2'-Deoxyinosine 5'-phosphate => Deoxyinosine. 2'-Deoxyinosine 5'-phosphate + H2O <=> Deoxyinosine + Orthophosphate (R12958, EC 3.1.3.5). Catalysed by 5'/3'-nucleotidase: CL1_0017.
  IDP <=> ITP. ATP + IDP <=> ADP + ITP (R00722, EC 2.7.4.6). Catalysed by nucleoside-diphosphate kinase: CL1_1744.
  dAMP <=> dADP. ATP + dAMP <=> ADP + dADP (R01547, EC 2.7.4.3). Catalysed by adenylate kinase: CL1_0540, CL1_0603, CL1_1899; adenylate kinase: CL1_0125.
  dAMP => Deoxyadenosine. dAMP + H2O <=> Deoxyadenosine + Orthophosphate (R02088, EC 3.1.3.5). Catalysed by 5'/3'-nucleotidase: CL1_0017.

Name of this pathway: Nucleotide metabolism - Thermococcus cleftensis
KEGG pathway thm01232
Class: Pathway map

[Modules complete in this genome]
  Adenine ribonucleotide biosynthesis, IMP => ADP,ATP (M00049)
  Pyrimidine ribonucleotide biosynthesis, UMP => UDP/UTP,CDP/CTP (M00052)
